Lipopolysaccharide biosynthesis in Cutibacterium acnes 266
Subsystem of AGORA2 Cutibacterium acnes 266, a genome-scale metabolic model of Cutibacterium acnes 266, version 2.01. It holds 3 reactions and 4 genes.

1. Glucosyltransferase IV, reversible (GLCTR4r), EC 2.4.1.-
   phosphate + Sucrose ⇌ D-Fructose + D-Glucose 1-phosphate  (cytosol)
   Genes: PAZ_RS04485

2. D-glycero-D-manno-heptose 1,7-bisphosphate phosphatase (GMHEPPA), EC 3.1.3.82, 3.1.3.83
   D-Glycero-D-manno-heptose 1,7-bisphosphate + H2O → D-Glycero-D-manno-heptose 1-phosphate + phosphate  (cytosol)
   Genes: WP_032497236.1

3. 3-deoxy-manno-octulosonate cytidylyltransferase (KDOCT2), EC 2.7.7.38
   CTP + 3-Deoxy-D-manno-2-octulosonate → CMP-3-deoxy-D-manno-octulosonate + Diphosphate  (cytosol)
   Genes: WP_002516978.1 or PAZ_RS07630